One subsystem of Arabidopsis (sysbiolux/ISB705MetabolicNetworkModeling), a genome-scale metabolic model of Arabidopsis thaliana: 5 reactions and 3 genes.
The model file names no subsystems; reactions are grouped by the subsystem or pathway that their identifiers have in BiGG, VMH, KEGG or MetaCyc, so a group may be only a fragment of its pathway.

reaction | equation | compartment | EC | gene rule | PMID
3-hydroxybutyryl-CoA dehydrogenase, putative | (S)-3-Hydroxybutanoyl-CoA + NADP+ <-> Acetoacetyl-CoA + H+_x + NADPH | several | - | AT3G15290 | -
enoyl-CoA hydratase/isomerase family | 2-Hydroxymuconate -> (Z)-5-Oxohex-2-enedioate | several | - | - | -
2,3-biphosphoglycerate-independent phosphoglycerate mutase family protein / phosphoglyceromutase family protein | (Z)-5-Oxohex-2-enedioate + H2O_x -> 4-Hydroxy-2-oxopentanoate + CO2 | several | - | AT4G09520 | -
branched chain alpha-keto acid dehydrogenase E2 subunit (din3) | 3-Oxopimeloyl-CoA + CoA_x -> Acetyl-CoA + Glutaryl-CoA | several | - | CTF7 | -
short-chain acyl-CoA oxidase | Acceptor + Glutaryl-CoA -> Glutaconyl-1-CoA + Reduced acceptor | several | - | - | -

Subsystem: Benzoate degradation